One subsystem of 449673.7 (emmamglass/ProbioticsAndWomensHealth), a genome-scale metabolic model of Bacteroides stercoris ATCC 43183: 14 reactions and 16 genes.
The model file names no subsystems; reactions are grouped by the subsystem or pathway that their identifiers have in BiGG, VMH, KEGG or MetaCyc, so a group may be only a fragment of its pathway.
Gene identifiers with a prefix, such as bun:Bun01g_01000, appear to be sequence matches in KEGG and can belong to other species.

1. Rxnbwi-19.X, EC 2.7.1.23
   ATP + NAD <=> NADP + ADP + H+  (cytosol)
   Genes: bun:Bun01g_01000

2. NAD diphosphatase, EC 3.6.1.22, 3.6.1.9
   H2O + NAD => AMP + 2 H+ + Nicotinamide ribonucleotide  (cytosol)
   Genes: pmuc:ING2E5A_2393 or bhl:Bache_1996

3. Atp:Nicotinamide-Nucleotide Adenylyltransferase, Nucleus, EC 2.7.7.1, 2.7.7.18
   Nicotinamide ribonucleotide + ATP <=> NAD + PPi  (cytosol)
   Genes: bhl:Bache_3211 or gdj:Gdia_1083

4. Nicotinamide ribonucleotide phosphohydrolase, EC 3.1.3.5
   H2O + Nicotinamide ribonucleotide <=> N-Ribosylnicotinamide + Phosphate  (cytosol)
   Genes: bun:Bun01g_15380 or bis:DXK01_008870 or sala:ESZ53_08050 or bcel:BcellWH2_02041 or dun:FDZ78_08885

5. N-Ribosylnicotinamide:orthophosphate ribosyltransferase, EC 2.4.2.1
   Phosphate + N-Ribosylnicotinamide <=> Nicotinamide + H+ + Ribose 1-phosphate  (cytosol)
   Genes: bhf:C3V43_14180

6. Nicotinate D-ribonucleoside:orthophosphate ribosyltransferase, EC 2.4.2.1
   Nicotinate D-ribonucleoside + Phosphate <=> H+ + Niacin + Ribose 1-phosphate  (cytosol)
   Genes: bhf:C3V43_14180

7. Nicotinamide-D-ribonucleotide amidohydrolase, EC 3.5.1.42
   H2O + Nicotinamide ribonucleotide <=> NH3 + Nicotinate ribonucleotide  (cytosol)
   Genes: bun:Bun01g_28420

8. Atp:Nicotinamide-Nucleotide Adenylyltransferase, Nucleus, EC 2.7.7.1, 2.7.7.18
   Nicotinate ribonucleotide + ATP => Deamido-NAD + PPi  (cytosol)
   Genes: bhl:Bache_3211 or gdj:Gdia_1083

9. Nad(+) Synthase (Glutamine-Hydrolysing), EC 6.3.5.1
   H2O + ATP + L-Glutamine + Deamido-NAD => NAD + PPi + AMP + L-Glutamate + 2 H+  (cytosol)
   Genes: bun:Bun01g_21630

10. Deamino-NAD+ nucleotidohydrolase, EC 3.6.1.22, 3.6.1.9
   H2O + Deamido-NAD <=> AMP + 2 H+ + Nicotinate ribonucleotide  (cytosol)
   Genes: pmuc:ING2E5A_2393 or bhl:Bache_1996

11. Nicotinate D-ribonucleotide phosphohydrolase, EC 3.1.3.5
   H2O + Nicotinate ribonucleotide => Nicotinate D-ribonucleoside + Phosphate  (cytosol)
   Genes: bun:Bun01g_15380 or bis:DXK01_008870 or sala:ESZ53_08050 or bcel:BcellWH2_02041 or dun:FDZ78_08885

12. L-Aspartate Oxidase, EC 1.4.3.16
   O2 + L-Aspartate => H2O2 + Iminoaspartate  (cytosol)
   Genes: bhl:Bache_0723

13. Quinolinate Synthase, EC 2.5.1.72
   Iminoaspartate + Glycerone-phosphate => 2 H2O + Phosphate + H+ + Quinolinate  (cytosol)
   Genes: saga:M5M_19155 or bcel:BcellWH2_02801

14. Nicotinate Mononucleotide Pyrophosphorylase (Carboxylating), EC 2.4.2.19
   H+ + PRPP + Quinolinate => CO2 + PPi + Nicotinate ribonucleotide  (cytosol)

Genes: bhl:Bache_3211, gdj:Gdia_1083, bun:Bun01g_15380, bis:DXK01_008870, sala:ESZ53_08050, bcel:BcellWH2_02041, dun:FDZ78_08885, bun:Bun01g_01000, bun:Bun01g_21630, pmuc:ING2E5A_2393, bhl:Bache_1996, saga:M5M_19155, bcel:BcellWH2_02801, bun:Bun01g_28420, bhf:C3V43_14180, bhl:Bache_0723

Subsystem: Nicotinate and nicotinamide metabolism